One subsystem of Path2Models BMID000000141779, a genome-scale metabolic model of Streptococcus pyogenes serotype M28 (strain MGAS6180): 43 reactions and 51 genes.
The model assigns no subsystems; reactions are grouped by the KEGG pathway of their KEGG reaction, so a group may be only a fragment of its pathway. Arrows are two-way because the pipeline did not curate directions.

- D-fructofuranose 1,6-bisphosphate(4-) <-> D-glyceraldehyde 3-phosphate + glycerone phosphate in the intracellular. D-fructose-1,6-bisphosphate D-glyceraldehyde-3-phosphate-lyase (glycerone-phosphate-forming) (EC 4.1.2.13), encoded by M28_Spy1597 or MetaCyc_GHAD_1663_MONOMER.
- H(+) + NADH(2-) + 3-phosphonato-D-glyceroyl phosphate(4-) <-> D-glyceraldehyde 3-phosphate + NAD(+) + phosphate in the intracellular. D-glyceraldehyde-3-phosphate:NAD+ oxidoreductase (phosphorylating) (EC 1.2.1.12, 1.2.1.13, 1.2.1.59), encoded by M28_Spy0227 or MetaCyc_GHAD_274_MONOMER.
- glycerone phosphate <-> D-glyceraldehyde 3-phosphate in the intracellular. D-glyceraldehyde-3-phosphate aldose-ketose-isomerase (EC 5.3.1.1), encoded by M28_Spy0488 or MetaCyc_GHAD_541_MONOMER.
- H2O + NADP(+) + D-glyceraldehyde 3-phosphate <-> 2 H(+) + 3-phospho-D-glycerate + NADPH in the intracellular. D-glyceraldehyde 3-phosphate:NADP+ oxidoreductase (EC 1.2.1.9), encoded by M28_Spy1112 or MetaCyc_GHAD_1168_MONOMER.
- 3-phospho-D-glycerate <-> 2-phospho-D-glycerate in the intracellular. 2-Phospho-D-glycerate 2,3-phosphomutase (EC 5.4.2.1, 5.4.2.4), encoded by M28_Spy0476 or M28_Spy1158 or M28_Spy1492 or MetaCyc_GHAD_529_MONOMER or MetaCyc_GHAD_1211_MONOMER or MetaCyc_GHAD_1558_MONOMER.
- H2O + phosphoenolpyruvate <-> 2-phospho-D-glycerate in the intracellular. 2-phospho-D-glycerate hydro-lyase (phosphoenolpyruvate-forming) (EC 4.2.1.11), encoded by M28_Spy0535 or MetaCyc_GHAD_589_MONOMER.
- 3-phosphonato-D-glyceroyl phosphate(4-) + ADP <-> 3-phospho-D-glycerate + ATP in the intracellular. ATP:3-phospho-D-glycerate 1-phosphotransferase (EC 2.7.2.3), encoded by M28_Spy1591 or MetaCyc_GHAD_1657_MONOMER.
- 2 H(+) + 3-phospho-D-glycerate + 2 reduced ferredoxin <-> 2 oxidized ferredoxin + H2O + D-glyceraldehyde 3-phosphate in the intracellular. D-glyceraldehyde-3-phosphate:ferredoxin oxidoreductase (EC 1.2.7.5, 1.2.7.6), encoded by M28_Spy1112.
- H(+) + 3-phosphonato-D-glyceroyl phosphate(4-) + NADPH <-> NADP(+) + D-glyceraldehyde 3-phosphate + phosphate in the intracellular. D-glyceraldehyde-3-phosphate:NADP+ oxidoreductase (phosphorylating) (EC 1.2.1.13, 1.2.1.59), encoded by M28_Spy0227.
- H(+) + NADPH + acetaldehyde <-> ethanol + NADP(+) in the intracellular. Ethanol:NADP+ oxidoreductase (EC 1.1.1.1, 1.1.1.184, 1.1.1.191, 1.1.1.2, 1.1.1.21, 1.1.1.215, 1.1.1.263, 1.1.1.265, 1.1.1.283, 1.1.1.71, 1.1.1.72, 1.1.1.79, 1.1.1.91), encoded by M28_Spy0039 or M28_Spy0040 or M28_Spy0811.
- H(+) + NADH(2-) + acetaldehyde <-> ethanol + NAD(+) in the intracellular. ethanol:NAD+ oxidoreductase (EC 1.1.1.1, 1.1.1.6, 1.1.1.71, 1.1.1.78), encoded by M28_Spy0039 or M28_Spy0040 or M28_Spy0811.
- 2 H(+) + 2 ferrocytochrome c + acetaldehyde <-> 2 ferricytochrome c + ethanol in the intracellular. ethanol:cytochrome c oxidoreductase (EC 1.1.2.8), encoded by M28_Spy0039 or M28_Spy0040 or M28_Spy0811.
- 2 H(+) + 2 a reduced cytochrome cL + acetaldehyde <-> ethanol + 2 Cytochrome cL in the intracellular. ethanol:cytochrome c oxidoreductase (EC 1.1.2.7), encoded by M28_Spy0039 or M28_Spy0040 or M28_Spy0811.
- H(+) + NADH(2-) + pyruvate <-> (S)-lactate + NAD(+) in the intracellular. (S)-Lactate:NAD+ oxidoreductase (EC 1.1.1.27), encoded by M28_Spy0847 or MetaCyc_GHAD_903_MONOMER.
- H(+) + NADH(2-) + Enzyme N6-(lipoyl)lysine <-> dihydrolipoylprotein + NAD(+) in the intracellular. enzyme N6-(dihydrolipoyl)lysine:NAD+ oxidoreductase (EC 1.8.1.4), encoded by M28_Spy0734 or M28_Spy0730 or M28_Spy0731 or M28_Spy0732.
- dihydrolipoylprotein + acetyl-CoA(4-) <-> CoA + [Dihydrolipoyllysine-residue acetyltransferase] S-acetyldihydrolipoyllysine in the intracellular. acetyl-CoA:enzyme N6-(dihydrolipoyl)lysine S-acetyltransferase (EC 2.3.1.12), encoded by M28_Spy0732 or M28_Spy0730 or M28_Spy0731 or M28_Spy0734.
- H(+) + [Dihydrolipoyllysine-residue acetyltransferase] S-acetyldihydrolipoyllysine + Thiamine diphosphate <-> 2-Hydroxyethyl-ThPP + Enzyme N6-(lipoyl)lysine in the intracellular. R03270 (EC 1.2.4.1), encoded by M28_Spy0730 or M28_Spy0731 or M28_Spy0732 or M28_Spy0734.
- H(+) + H(+) + pyruvate + Thiamine diphosphate <-> CO(2) + 2-Hydroxyethyl-ThPP in the intracellular. pyruvate:thiamin diphosphate acetaldehydetransferase (decarboxylating) (EC 1.2.4.1, 2.2.1.6, 4.1.1.1), encoded by M28_Spy0730 or M28_Spy0731 or M28_Spy0732 or M28_Spy0734 or MetaCyc_GHAD_786_MONOMER or MetaCyc_GHAD_787_MONOMER.
- H(+) + CO(2) + reduced ferredoxin + acetyl-CoA(4-) <-> CoA + oxidized ferredoxin + pyruvate in the intracellular. pyruvate:ferredoxin 2-oxidoreductase (CoA-acetylating) (EC 1.2.7.-, 1.2.7.1), encoded by M28_Spy0730 or M28_Spy0731 or M28_Spy0732 or M28_Spy0734 or M28_Spy1557 or M28_Spy1730.
- pyruvate + ATP <-> H(+) + ADP + phosphoenolpyruvate in the intracellular. ATP:pyruvate 2-O-phosphotransferase (EC 2.7.1.40), encoded by M28_Spy0960 or M28_Spy0650 or MetaCyc_GHAD_1016_MONOMER.
- CO(2) + ADP + phosphoenolpyruvate <-> ATP + oxaloacetate in the intracellular. ATP:oxaloacetate carboxy-lyase (transphosphorylating;phosphoenolpyruvate-forming) (EC 4.1.1.49), encoded by M28_Spy0484.
- H(+) + oxaloacetate + GTP <-> CO(2) + GDP(2-) + phosphoenolpyruvate in the intracellular. GTP:oxaloacetate carboxy-lyase (adding GTP;phosphoenolpyruvate-forming) (EC 4.1.1.32), encoded by M28_Spy0484.
- H(+) + CO(2) + phosphoenolpyruvate + IDP <-> ITP(3-) + oxaloacetate in the intracellular. ITP:oxaloacetate carboxy-lyase (adding ITP; phosphoenolpyruvate-forming) (EC 4.1.1.32, 4.1.1.49), encoded by M28_Spy0484.
- H(+) + D-fructofuranose 1,6-bisphosphate(4-) + ADP <-> ATP + beta-D-fructofuranose 6-phosphate(2-) in the intracellular. ATP:D-fructose-6-phosphate 1-phosphotransferase (EC 2.7.1.11), encoded by M28_Spy0961 or MetaCyc_GHAD_1017_MONOMER.
- beta-D-fructofuranose 6-phosphate(2-) <-> alpha-D-glucose 6-phosphate(2-) in the intracellular. alpha-D-Glucose 6-phosphate ketol-isomerase (EC 5.3.1.9), encoded by M28_Spy0183 or MetaCyc_GHAD_230_MONOMER.
- 2 H(+) + alpha-D-glucose 6-phosphate(2-) + Protein histidine <-> D-glucopyranose + Protein N(pi)-phospho-L-histidine in the intracellular. Protein-N(pai)-phosphohistidine:sugar N(pai)-phosphotransferase (EC 2.7.1.69), encoded by M28_Spy1678.
- 2 H(+) + arbutin 6-phosphate + Protein histidine <-> hydroquinone O-beta-D-glucopyranoside + Protein N(pi)-phospho-L-histidine in the intracellular. Protein-N(pai)-phosphohistidine:sugar N(pai)-phosphotransferase (EC 2.7.1.69), encoded by M28_Spy1678.
- 2 H(+) + salicin-6-phosphate + Protein histidine <-> salicin + Protein N(pi)-phospho-L-histidine in the intracellular. Protein-N(pai)-phosphohistidine:sugar N(pai)-phosphotransferase (EC 2.7.1.69), encoded by M28_Spy1678.
- alpha-D-glucose 6-phosphate(2-) <-> alpha-D-glucose 1-phosphate(2-) in the intracellular. alpha-D-Glucose 1-phosphate 1,6-phosphomutase (EC 5.4.2.10, 5.4.2.2, 5.4.2.5, 5.4.2.6, 5.4.2.8), encoded by M28_Spy0910 or MetaCyc_GHAD_966_MONOMER or MetaCyc_GHAD_1227_MONOMER.
- alpha-D-glucose 6-phosphate(2-) <-> beta-D-glucose 6-phosphate(2-) in the intracellular. alpha-D-Glucose 6-phosphate ketol-isomerase (EC 5.1.3.15, 5.3.1.9), encoded by M28_Spy0183.
- beta-D-fructofuranose 6-phosphate(2-) <-> beta-D-glucose 6-phosphate(2-) in the intracellular. D-glucose-6-phosphate aldose-ketose-isomerase (EC 5.3.1.9), encoded by M28_Spy0183 or MetaCyc_GHAD_230_MONOMER.
- H(+) + beta-D-glucose 6-phosphate(2-) + ADP <-> beta-D-glucose + ATP in the intracellular. ATP:beta-D-glucose 6-phosphotransferase (EC 2.7.1.1, 2.7.1.2), encoded by M28_Spy1196 or M28_Spy1352 or MetaCyc_GHAD_1249_MONOMER or MetaCyc_GHAD_1406_MONOMER.
- beta-D-glucose + an oligophosphate <-> an oligophosphate + beta-D-glucose 6-phosphate(2-) in the intracellular. Polyphosphate:D-glucose 6-phosphotransferase (EC 2.7.1.63), encoded by M28_Spy1196 or M28_Spy1352.
- an oligophosphate + alpha-D-glucose <-> an oligophosphate + alpha-D-glucose 6-phosphate(2-) in the intracellular. Polyphosphate:D-glucose 6-phosphotransferase (EC 2.7.1.63), encoded by M28_Spy1196 or M28_Spy1352.
- H(+) + alpha-D-glucose 6-phosphate(2-) + ADP <-> ATP + alpha-D-glucose in the intracellular. ATP:alpha-D-glucose 6-phosphotransferase (EC 2.7.1.1, 2.7.1.2), encoded by M28_Spy1196 or M28_Spy1352.
- H2O + alpha-D-glucose 6-phosphate(2-) <-> phosphate + alpha-D-glucose in the intracellular. alpha-D-Glucose 6-phosphate phosphohydrolase (EC 3.1.3.9), encoded by M28_Spy1196 or M28_Spy1352.
- H(+) + AMP + alpha-D-glucose 6-phosphate(2-) <-> ADP + alpha-D-glucose in the intracellular. ADP:D-glucose 6-phosphotransferase (EC 2.7.1.147), encoded by M28_Spy1196 or M28_Spy1352.
- beta-D-glucose <-> alpha-D-glucose in the intracellular. D-glucose 1-epimerase (EC 5.1.3.3), no gene assigned.
- H2O + arbutin 6-phosphate <-> hydroquinone + beta-D-glucose 6-phosphate(2-) in the intracellular. Arbutin 6-phosphate glucohydrolase (EC 3.2.1.86), encoded by M28_Spy0457 or M28_Spy1066 or MetaCyc_GHAD_510_MONOMER.
- H2O + salicin-6-phosphate <-> salicyl alcohol + beta-D-glucose 6-phosphate(2-) in the intracellular. Salicin 6-phosphate glucohydrolase (EC 3.2.1.86), encoded by M28_Spy0457 or M28_Spy1066 or MetaCyc_GHAD_510_MONOMER.
- H(+) + AMP + beta-D-glucose 6-phosphate(2-) <-> beta-D-glucose + ADP in the intracellular. ADP:D-glucose 6-phosphotransferase (EC 2.7.1.147), encoded by M28_Spy1196 or M28_Spy1352.
- H2O + D-fructofuranose 1,6-bisphosphate(4-) <-> beta-D-fructofuranose 6-phosphate(2-) + phosphate in the intracellular. D-Fructose-1,6-bisphosphate 1-phosphohydrolase (EC 3.1.3.11), encoded by M28_Spy0961 or MetaCyc_GHAD_1570_MONOMER.
- H(+) + AMP + D-fructofuranose 1,6-bisphosphate(4-) <-> ADP + beta-D-fructofuranose 6-phosphate(2-) in the intracellular. ADP:D-fructose-6-phosphate 1-phosphotransferase (EC 2.7.1.146), encoded by M28_Spy0961.

Genes: M28_Spy1597, MetaCyc_GHAD_1663_MONOMER, M28_Spy0039, M28_Spy0040, M28_Spy0811, M28_Spy0730, M28_Spy0731, M28_Spy0732, M28_Spy0734, MetaCyc_GHAD_786_MONOMER, MetaCyc_GHAD_787_MONOMER, M28_Spy0847, MetaCyc_GHAD_903_MONOMER, M28_Spy0960, M28_Spy0650, MetaCyc_GHAD_1016_MONOMER, M28_Spy0535, MetaCyc_GHAD_589_MONOMER, M28_Spy0476, M28_Spy1158, M28_Spy1492, MetaCyc_GHAD_529_MONOMER, MetaCyc_GHAD_1211_MONOMER, MetaCyc_GHAD_1558_MONOMER, M28_Spy0227, MetaCyc_GHAD_274_MONOMER, M28_Spy0488, MetaCyc_GHAD_541_MONOMER, M28_Spy0961, MetaCyc_GHAD_1017_MONOMER, M28_Spy1678, M28_Spy0183, MetaCyc_GHAD_230_MONOMER, M28_Spy0910, MetaCyc_GHAD_966_MONOMER, MetaCyc_GHAD_1227_MONOMER, M28_Spy1196, M28_Spy1352, MetaCyc_GHAD_1249_MONOMER, MetaCyc_GHAD_1406_MONOMER, M28_Spy1591, MetaCyc_GHAD_1657_MONOMER, M28_Spy0457, M28_Spy1066, MetaCyc_GHAD_510_MONOMER, M28_Spy1112, MetaCyc_GHAD_1168_MONOMER, M28_Spy1557, M28_Spy1730, M28_Spy0484, MetaCyc_GHAD_1570_MONOMER

Subsystem: Glycolysis / Gluconeogenesis